Glycolysis / Gluconeogenesis in Phocaeicola vulgatus
Subsystem of 821.4651 (emmamglass/PATHGENN), a genome-scale metabolic model of Phocaeicola vulgatus. It holds 23 reactions and 51 genes.
The model file names no subsystems; reactions are grouped by the subsystem or pathway that their identifiers have in BiGG, VMH, KEGG or MetaCyc, so a group may be only a fragment of its pathway.
Gene identifiers with a prefix, such as bvu:BVU_0743, appear to be sequence matches in KEGG and can belong to other species.

reaction | equation | compartment | EC | gene rule | PMID
rxn34185_c: Aldose 1-epimerase | D-Glucose ⇌ beta-D-Glucose | cytosol | 5.1.3.3 | bvu:BVU_0743 or bvu:BVU_2324 or bvu:BVU_2225 or bvu:BVU_2327 or pdn:HMPREF9137_1999 or bdh:GV66_18815 or synp:Syn7502_02178 or poc:NCTC13071_00871 | -
rxn33404_c: Glucokinase | ATP + beta-D-Glucose ⇌ ADP + H+ + beta-D-Glucose 6-phosphate | cytosol | 2.7.1.1, 2.7.1.2 | pod:PODO_13710 or myl:C3E77_01360 or bvu:BVU_0191 | -
rxn34220_c: Glucose-6-Phosphate Isomerase | D-glucose-6-phosphate ⇌ beta-D-Glucose 6-phosphate | cytosol | 5.1.3.15, 5.3.1.9 | bvu:BVU_4109 | -
rxn33486_c: Glucose-6-Phosphate Isomerase | beta-D-Glucose 6-phosphate ⇌ D-fructose-6-phosphate | cytosol | 5.3.1.9 | bvu:BVU_4109 | -
rxn38034_c: ALCOHOL-DEHYDROG-RXN | Ethanol + NAD ⇌ Acetaldehyde + NADH + H+ | cytosol | 1.1.1.1, 1.1.1.71 | bfr:BF1290 or bvu:BVU_0760 | -
rxn35234_c: 2-Phospho-D-glycerate 2,3-phosphomutase | 3-Phosphoglycerate ⇌ 2-Phospho-D-glycerate | cytosol | 5.4.2.1, 5.4.2.11, 5.4.2.12 | buy:D8S85_10815 or bvu:BVU_1375 or bvu:BVU_2051 or bth:BT_1105 or bvu:BVU_3515 or bvu:BVU_1895 | -
rxn37953_c: 14-3-2-protein | 2-Phospho-D-glycerate ⇌ H2O + Phosphoenolpyruvate | cytosol | 4.2.1.11 | bvu:BVU_2641 | -
rxn35519_c: ATP:oxaloacetate carboxy-lyase (transphosphorylating) | ATP + Oxaloacetate ⇌ ADP + CO2 + Phosphoenolpyruvate | cytosol | 4.1.1.49 | bvu:BVU_0976 | -
rxn35242_c: ATP:pyruvate 2-O-phosphotransferase | ADP + Phosphoenolpyruvate + H+ ⇌ ATP + Pyruvate | cytosol | 2.7.1.40 | bvu:BVU_0876 | -
rxn35453_c: pyruvate synthase | CoA + Pyruvate + 2 Oxidizedferredoxin ⇌ CO2 + Acetyl-CoA + H+ + 2 Reducedferredoxin | cytosol | 1.2.7.-, 1.2.7.1 | kpf:IX53_10315 or bvu:BVU_2313 or bdo:EL88_24065 or bvu:BVU_2311 or bvu:BVU_0979 or bvu:BVU_3787 | -
rxn31361_c: pyruvate dehydrogenase E1 component alpha subunit | Pyruvate + TPP + H+ → CO2 + 2-Hydroxyethyl-ThPP | cytosol | 1.2.4.1, 2.2.1.6, 4.1.1.1 | bvu:BVU_2555 or bvu:BVU_2556 | -
rxn15095_c: Alpha-D-Glucose-1-Phosphate Phosphohydrolase | H2O + Glucose-1-phosphate → Phosphate + ALPHA-D-GLUCOSE | cytosol | 3.1.3.10 | bvu:BVU_1301 | -
rxn38359_c: ATP:alpha-D-glucose 6-phosphotransferase | ATP + ALPHA-D-GLUCOSE ⇌ ADP + H+ + 6-O-phosphonato-alpha-D-glucopyranose | cytosol | 2.7.1.1, 2.7.1.2 | pod:PODO_13710 or myl:C3E77_01360 or bvu:BVU_0191 | -
rxn38399_c: RXN-6182 | 6-O-phosphonato-alpha-D-glucopyranose ⇌ 6-O-phosphonato-beta-D-fructofuranose | cytosol | 5.3.1.9 | bvu:BVU_4109 | -
rxn38004_c: 6-phosphofructokinase | 6-O-phosphonato-beta-D-fructofuranose + ATP ⇌ 1,6-di-O-phosphonato-beta-D-fructofuranose + ADP + H+ | cytosol | 2.7.1.11 | bvu:BVU_1971 or bvu:BVU_1040 or bvu:BVU_1935 or bth:BT_1102 or bvu:BVU_3512 | -
rxn38097_c: 1,6-Diphosphofructose aldolase | 1,6-di-O-phosphonato-beta-D-fructofuranose ⇌ Glycerone-phosphate + Glyceraldehyde3-phosphate | cytosol | 4.1.2.13 | bvu:BVU_1894 or bvu:BVU_3516 or bth:BT_1106 or bvu:BVU_1671 | -
rxn33035_c: Triosephosphate Isomerase | Glyceraldehyde3-phosphate ⇌ Glycerone-phosphate | cytosol | 5.3.1.1 | bvu:BVU_0466 or peo:AS203_08950 | -
rxn38113_c: 3-phosphoglyceraldehyde dehydrogenase | NAD + Phosphate + Glyceraldehyde3-phosphate ⇌ 1,3-Bisphospho-D-glycerate + NADH + H+ | cytosol | 1.2.1.12, 1.2.1.59 | bvu:BVU_3585 | -
rxn38257_c: 3-PGK | ATP + 3-Phosphoglycerate ⇌ ADP + 1,3-Bisphospho-D-glycerate | cytosol | 2.7.2.3 | bvu:BVU_2206 | -
rxn30665_c: D-fructose 1,6-diphosphatase | H2O + 1,6-di-O-phosphonato-beta-D-fructofuranose ⇌ Phosphate + 6-O-phosphonato-beta-D-fructofuranose | cytosol | 3.1.3.11 | bvu:BVU_2901 | -
rxn33867_c: Phosphoglucomutase | Glucose-1-phosphate ⇌ D-glucose-6-phosphate | cytosol | 5.4.2.2, 5.4.2.5 | bvu:BVU_3804 or salx:SALLE_v1c03860 | -
rxn30338_c: Acetyl-Coa Synthetase | ATP + CoA + Acetate → PPi + AMP + Acetyl-CoA + H+ | cytosol | 6.2.1.1 | bvu:BVU_0574 or rch:RUM_09930 | -
rxn31329_c: Enzyme N6-(Dihydrolipoyl)Lysine:Nad+ Oxidoreductase; Dihydrolipoyl Dehydrogenase | Dihydrolipoamide-E + NAD ⇌ Enzyme N6-(lipoyl)lysine + NADH + H+ | cytosol | 1.8.1.4 | bvu:BVU_1109 | -

Genes: bvu:BVU_0743, bvu:BVU_2324, bvu:BVU_2225, bvu:BVU_2327, pdn:HMPREF9137_1999, bdh:GV66_18815, synp:Syn7502_02178, poc:NCTC13071_00871, bfr:BF1290, bvu:BVU_0760, bvu:BVU_1971, bvu:BVU_1040, bvu:BVU_1935, bth:BT_1102, bvu:BVU_3512, bvu:BVU_1894, bvu:BVU_3516, bth:BT_1106, bvu:BVU_1671, kpf:IX53_10315, bvu:BVU_2313, bdo:EL88_24065, bvu:BVU_2311, bvu:BVU_0979, bvu:BVU_3787, pod:PODO_13710, myl:C3E77_01360, bvu:BVU_0191, bvu:BVU_2641, buy:D8S85_10815, bvu:BVU_1375, bvu:BVU_2051, bth:BT_1105, bvu:BVU_3515, bvu:BVU_1895, bvu:BVU_3585, bvu:BVU_1301, bvu:BVU_3804, salx:SALLE_v1c03860, bvu:BVU_2555, bvu:BVU_2556, bvu:BVU_4109, bvu:BVU_0466, peo:AS203_08950, bvu:BVU_2206, bvu:BVU_0574, rch:RUM_09930, bvu:BVU_0976, bvu:BVU_2901, bvu:BVU_1109, bvu:BVU_0876